Histidine metabolism in Bacteroides vulgatus dnLKV7
Subsystem of AGORA2 Bacteroides vulgatus dnLKV7, a genome-scale metabolic model of Bacteroides vulgatus dnLKV7, version 2.01. It holds 19 reactions and 24 genes.

1. 4-imidazolone-5-propanoate:oxygen oxidoreductase
   Hydrogen peroxide + Hydantoin-5-propionate ⇌ 4-Imidazolone-5-propanoate + H2O + O2  (cytosol)
   Genes: WP_005846490.1

2. Imidazolonepropionase, EC 3.5.2.7
   4-Imidazolone-5-propanoate + H2O → N-Formimidoyl-L-glutamate + H+  (cytosol)
   Genes: (WP_005852960.1 or C800_RS03845) or WP_004295276.1
   Rhea 23663; KEGG R02288; MetaNetX MNXR100896

3. formimidoylglutamase, EC 3.5.3.8
   N-Formimidoyl-L-glutamate + H2O + H+ → Formamide + L-glutamate  (cytosol)
   Genes: C800_RS14135 or C800_RS07745
   MetaNetX MNXR33152

4. Histidinol-phosphate aminotransferase (EC 2.6.1.9)
   2-Oxoglutarate + L-Histidinol phosphate ⇌ L-glutamate + 3-(Imidazol-4-yl)-2-oxopropyl phosphate  (cytosol)
   Genes: 1235786.3.353_9.peg
   MetaNetX MNXR31722

5. ATP phosphoribosyltransferase, EC 2.4.2.17
   ATP + 5-Phospho-alpha-D-ribose 1-diphosphate → Diphosphate + 1-(5-Phosphoribosyl)-ATP  (cytosol)
   Genes: 1235786.3.351_1.peg
   MetaNetX MNXR68424

6. phosphoribosyl-ATP pyrophosphatase, EC 3.6.1.31
   H2O + 1-(5-Phosphoribosyl)-ATP → H+ + Diphosphate + 1-(5-Phosphoribosyl)-AMP  (cytosol)
   Genes: 1235786.3.1350_5_4.peg
   MetaNetX MNXR4426

7. phosphoribosyl-AMP cyclohydrolase, EC 3.5.4.19
   H2O + 1-(5-Phosphoribosyl)-AMP → 1-(5-Phosphoribosyl)-5-[(5-phosphoribosylamino)methylideneamino]imidazole-4-carboxamide  (cytosol)
   Genes: 1235786.3.1350_5_4.peg
   MetaNetX MNXR4424

8. 1-(5-phosphoribosyl)-5-[(5-phosphoribosylamino)methylideneamino)imidazole-4-carboxamide isomerase, EC 5.3.1.16
   1-(5-Phosphoribosyl)-5-[(5-phosphoribosylamino)methylideneamino]imidazole-4-carboxamide ⇌ 5-[(5-phospho-1-deoxyribulos-1-ylamino)methylideneamino]-1-(5-phosphoribosyl)imidazole-4-carboxamide  (cytosol)
   Genes: 1235786.3.1348_6.peg
   MetaNetX MNXR4439

9. Imidazole-glycerol-3-phosphate synthase, EC 2.4.2.-
   L-glutamine + 5-[(5-phospho-1-deoxyribulos-1-ylamino)methylideneamino]-1-(5-phosphoribosyl)imidazole-4-carboxamide → 5-Amino-1-(5-Phospho-D-ribosyl)imidazole-4-carboxamide + D-erythro-1-(Imidazol-4-yl)glycerol 3-phosphate + L-glutamate + H+  (cytosol)
   Genes: 1235786.3.1347_7.peg
   MetaNetX MNXR31741

10. imidazoleglycerol-phosphate dehydratase, EC 4.2.1.19
   D-erythro-1-(Imidazol-4-yl)glycerol 3-phosphate → H2O + 3-(Imidazol-4-yl)-2-oxopropyl phosphate  (cytosol)
   Genes: 1235786.3.354_11_8.peg
   MetaNetX MNXR3090

11. histidinol-phosphatase, EC 3.1.3.15
   H2O + L-Histidinol phosphate → L-Histidinol + phosphate  (cytosol)
   Genes: 1235786.3.354_11_8.peg
   MetaNetX MNXR2969

12. histidinol dehydrogenase, EC 1.1.1.23
   H2O + L-Histidinol + 2 NAD+ → 3 H+ + L-histidine + 2 NADH  (cytosol)
   Genes: 1235786.3.352_15.peg
   MetaNetX MNXR2968

13. Histidase, EC 4.3.1.3
   L-histidine → Ammonium + Urocanate  (cytosol)
   Genes: WP_005852958.1 or C800_RS03835 or WP_008781360.1
   MetaNetX MNXR83116

14. Urocanase, EC 4.2.1.49
   H2O + Urocanate → 4-Imidazolone-5-propanoate  (cytosol)
   Genes: C800_RS03860 or WP_008670733.1
   KEGG R02914; MetaNetX MNXR105150

15. Histidine Decarboxylase, EC 4.1.1.22, 4.1.1.28
   H+ + L-histidine → CO2 + Histamine  (cytosol)
   Genes: WP_005840643.1
   Rhea 20843; KEGG R01167; MetaNetX MNXR100581

16. L-histidinol:NAD+ oxidoreductase
   L-Histidinol + NAD+ ⇌ H+ + L-Histidinal + NADH  (cytosol)
   Genes: (WP_016270105.1 or C800_RS18655) or (WP_016270105.1 or C800_RS18655)
   MetaNetX MNXR58251

17. L-histidinal:NAD+ oxidoreductase
   H2O + L-Histidinal + NAD+ → 2 H+ + L-histidine + NADH  (cytosol)
   Genes: (WP_016270105.1 or C800_RS18655) or (WP_016270105.1 or C800_RS18655)
   MetaNetX MNXR59227

18. Imidazole Acetaldeyde Dehydrogenase, EC 1.2.1.3
   H2O + imidazole-4-acetaldehyde + NAD+ → 2 H+ + imidazol-4-ylacetate + NADH  (cytosol)
   Genes: WP_016270990.1
   Rhea 31062; KEGG R04065; MetaNetX MNXR95745

19. iad[c] amidohydrolase, EC 3.5.1.4
   H2O + Indole-3-acetamide → indole-3-acetate + Ammonium  (cytosol)
   Genes: C800_RS19030 or C800_RS04770
   MetaNetX MNXR81679